PHOSPHATIDYLINOSITOL PHOSPHATE METABOLISM in an organism or community that the file does not name
Subsystem of BiGG (Jingyi-Cai/OptME), a genome-scale metabolic model of an organism or community that the file does not name. It holds 56 reactions.
The model file names no subsystems; reactions are grouped by the subsystem or pathway that their identifiers have in BiGG, VMH, KEGG or MetaCyc, so a group may be only a fragment of its pathway.

1. H2 phosphoethanolaminyl transferase, endoplasmic reticulum (H2ETer_cho)
   Mannosyl-glucosaminyl-acylphosphatidylinositiol (H2) + Phosphatidylethanolamine => Diglyceride + Phosphoethanolaminyl-mannosyl-glucosylaminyl-acylphosphatidylinositol (H5)  (endoplasmic reticulum)

2. H3 phosphoethanolaminyl transferase, endoplasmic reticulum (H3ETer_cho)
   Dimannosyl-glucosaminyl-acylphosphatidylinositol (H3) + Phosphatidylethanolamine => Diglyceride + (mannosyl),(phosphoethanolaminyl)-mannosyl-glucosylaminyl-acylphosphatidylinositol (B)  (endoplasmic reticulum)

3. H4 phosphoethanolaminyl transferase, endoplasmic reticulum (H4ET3er_cho)
   Trimannosyl-glucosaminyl-acylphosphatidylinositol (H4) + Phosphatidylethanolamine => Diglyceride + Phosphoethanolaminyl-trimannosyl-glucosaminyl-acylphosphatidylinositol (H6')  (endoplasmic reticulum)

4. H6' phosphoethanolaminyl transferase, endoplasmic reticulum (H6_ET2er_cho)
   Phosphoethanolaminyl-trimannosyl-glucosaminyl-acylphosphatidylinositol (H6') + Phosphatidylethanolamine => Diglyceride + (phosphoethanolaminyl-mannosyl),(phosphoethanolaminyl)-dimannosyl-glucosaminyl-acylphosphatidylinositol (H7')  (endoplasmic reticulum)

5. H7' phosphoethanolaminyl transferase, endoplasmic reticulum (H7_ETer_cho)
   (phosphoethanolaminyl-mannosyl),(phosphoethanolaminyl)-dimannosyl-glucosaminyl-acylphosphatidylinositol (H7') + Phosphatidylethanolamine => Diglyceride + {[PE-Man-],[PE-]Man},{PE-}Man-GlcN-acylPI  (endoplasmic reticulum)

6. H8 transamidase, endoplasmic reticulum (H8TAer_cho)
   {[PE-Man-],[PE-]Man},{PE-}Man-GlcN-acylPI + Glycophosphatidylinositol (GPI)-anchored protein precursor => {[(Prot-PE-Man),(PE)-Man],[PE]}-Man-GlcN-acylPI + Glycophosphatidylinositol (GPI) signal sequence (C-terminal peptide)  (endoplasmic reticulum)

7. Glycophosphatidylinositol (GPI) deacylase, endoplasmic reticulum (GPIDAer_cho)
   {[(Prot-PE-Man),(PE)-Man],[PE]}-Man-GlcN-acylPI + H2O => Deacylated-glycophosphatidylinositol (GPI)-anchored protein + H+ + Hexadecanoate (n-C16:0)  (endoplasmic reticulum)

8. H6' phosphoethanolaminyl transferase, endoplasmic reticulum (H6_ETer_cho)
   Phosphoethanolaminyl-trimannosyl-glucosaminyl-acylphosphatidylinositol (H6') + Phosphatidylethanolamine => Diglyceride + (phosphoethanolaminyl-dimannosyl),(phosphoethanolaminyl)-mannosyl-glucosaminyl-acylphosphatidylinositol (H7)  (endoplasmic reticulum)

9. H7 phosphoethanolaminyl transferase, endoplasmic reticulum (H7ET2er_cho)
   (phosphoethanolaminyl-dimannosyl),(phosphoethanolaminyl)-mannosyl-glucosaminyl-acylphosphatidylinositol (H7) + Phosphatidylethanolamine => Diglyceride + {[PE-Man-],[PE-]Man},{PE-}Man-GlcN-acylPI  (endoplasmic reticulum)

10. H7' transamidase, endoplasmic reticulum (H7_TAer_cho)
   (phosphoethanolaminyl-dimannosyl),(phosphoethanolaminyl)-mannosyl-glucosaminyl-acylphosphatidylinositol (H7) + Glycophosphatidylinositol (GPI)-anchored protein precursor => (phosphoethanolaminyl-dimannosyl),(phosphoethanolaminyl)-mannosyl-glucosaminyl-acylphosphatidylinositol + Glycophosphatidylinositol (GPI) signal sequence (C-terminal peptide)  (endoplasmic reticulum)

11. Glycophosphatidylinositol (GPI) deacylase, endoplasmic reticulum (GPIDA2er_cho)
   (phosphoethanolaminyl-dimannosyl),(phosphoethanolaminyl)-mannosyl-glucosaminyl-acylphosphatidylinositol + H2O => Deacylated-(phosphoethanolaminyl-dimannosyl),(phosphoethanolaminyl)-mannosyl-glucosaminyl-acylphosphatidylinositol + H+ + Hexadecanoate (n-C16:0)  (endoplasmic reticulum)

12. M4C phosphoethanolaminyl transferase, endoplasmic reticulum (M4CET3er_cho)
   (trimannosyl),(phosphoethanolaminyl)-mannosyl-glucosaminyl-acylphosphatidylinositol (M4C) + Phosphatidylethanolamine => Diglyceride + ({[(mannosyl),(phosphoethanolaminyl)]-dimannosyl},{phosphoethanolaminyl})-mannosyl-glucosaminyl-acylphosphatidylinositol (M4B)  (endoplasmic reticulum)

13. M4B phosphoethanolaminyl transferase, endoplasmic reticulum (M4BET2er_cho)
   ({[(mannosyl),(phosphoethanolaminyl)]-dimannosyl},{phosphoethanolaminyl})-mannosyl-glucosaminyl-acylphosphatidylinositol (M4B) + Phosphatidylethanolamine => Diglyceride + Mannosyl-3-(phosphoethanolaminyl-mannosyl)-glucosaminyl-acylphosphatidylinositol (M4A))  (endoplasmic reticulum)

14. M4A transamidase, endoplasmic reticulum (M4ATAer_cho)
   Mannosyl-3-(phosphoethanolaminyl-mannosyl)-glucosaminyl-acylphosphatidylinositol (M4A)) + Glycophosphatidylinositol (GPI)-anchored protein precursor => Glycophosphatidylinositol (GPI) signal sequence (C-terminal peptide) + Mannosyl-3-(phosphoethanolaminyl-mannosyl)-glucosaminyl-acylphosphatidylinositol-Protein (M4A)  (endoplasmic reticulum)

15. M4B transamidase, endoplasmic reticulum (M4BTAer_cho)
   ({[(mannosyl),(phosphoethanolaminyl)]-dimannosyl},{phosphoethanolaminyl})-mannosyl-glucosaminyl-acylphosphatidylinositol (M4B) + Glycophosphatidylinositol (GPI)-anchored protein precursor => Glycophosphatidylinositol (GPI) signal sequence (C-terminal peptide) + ({[(mannosyl),(phosphoethanolaminyl)]-dimannosyl},{phosphoethanolaminyl})-mannosyl-glucosaminyl-acylphosphatidylinositol-Protein (M4B)  (endoplasmic reticulum)

16. Phosphatidylinositol-4-phosphate 4-phosphatase, nuclear (PI4P4Pn_cho)
   H2O + 1-phosphatidyl-1D-myo-inositol 4-phosphate(3-) => 1-phosphatidyl-1D-myo-inositol(1-) + Phosphate  (nucleus)

17. RE1441 (RE1441G), EC 2.7.1.150
   ATP + 1-phosphatidyl-1D-myo-inositol(1-) => ADP + H+ + 1-phosphatidyl-1D-myo-inositol 5-phosphate(3-)  (Golgi apparatus)

18. RE2973 (RE2973G)
   ATP + 1-phosphatidyl-1D-myo-inositol 5-phosphate(3-) => ADP + H+ + 1-phosphatidyl-1D-myo-inositol 3,5-bisphosphate(5-)  (Golgi apparatus)

19. RE1957 (RE1957G)
   ATP + 1-phosphatidyl-1D-myo-inositol 3,5-bisphosphate(5-) => ADP + H+ + 1-phosphatidyl-1D-myo-inositol 3,4,5-trisphosphate(7-)  (Golgi apparatus)

20. RE2972 (RE2972G), EC 2.7.1.149
   ATP + 1-phosphatidyl-1D-myo-inositol 5-phosphate(3-) => ADP + H+ + Phosphatidylinositol 4,5-bisphosphate  (Golgi apparatus)

21. RE1447 (RE1447N), EC 3.1.3.66, 3.1.3.78
   H2O + Phosphatidylinositol 4,5-bisphosphate => 1-phosphatidyl-1D-myo-inositol 5-phosphate(3-) + Phosphate  (nucleus)

22. RE1448 (RE1448N)
   H2O + 1-phosphatidyl-1D-myo-inositol 5-phosphate(3-) => 1-phosphatidyl-1D-myo-inositol(1-) + Phosphate  (nucleus)

23. RE2973 (RE2973N)
   ATP + 1-phosphatidyl-1D-myo-inositol 5-phosphate(3-) => ADP + H+ + 1-phosphatidyl-1D-myo-inositol 3,5-bisphosphate(5-)  (nucleus)

24. RE2974 (RE2974G), EC 2.7.1.150
   ATP + 1-phosphatidyl-1D-myo-inositol 3-phosphate(3-) => ADP + H+ + 1-phosphatidyl-1D-myo-inositol 3,5-bisphosphate(5-)  (Golgi apparatus)

25. RE2974 (RE2974R), EC 2.7.1.150
   ATP + 1-phosphatidyl-1D-myo-inositol 3-phosphate(3-) => ADP + H+ + 1-phosphatidyl-1D-myo-inositol 3,5-bisphosphate(5-)  (endoplasmic reticulum)

26. RE1957 (RE1957R)
   ATP + 1-phosphatidyl-1D-myo-inositol 3,5-bisphosphate(5-) => ADP + H+ + 1-phosphatidyl-1D-myo-inositol 3,4,5-trisphosphate(7-)  (endoplasmic reticulum)

27. RE3268 (RE3268R)
   H2O + 1-phosphatidyl-1D-myo-inositol 3,4,5-trisphosphate(7-) => 1-phosphatidyl-1D-myo-inositol 3,5-bisphosphate(5-) + Phosphate  (endoplasmic reticulum)

28. RE3273 (RE3273G)
   H2O + 1-phosphatidyl-1D-myo-inositol(1-) <=> H+ + Myo-Inositol + Phosphatidate(2-)  (Golgi apparatus)

29. H4 phosphoethanolaminyl transferase, endoplasmic reticulum (H4ETer_cho)
   Trimannosyl-glucosaminyl-acylphosphatidylinositol (H4) + Phosphatidylethanolamine => Diglyceride + (dimannosyl),(phosphoethanolaminyl)-mannosyl-glucosylaminyl-acylphosphatidylinositol (H6)  (endoplasmic reticulum)

30. H6 phosphoethanolaminyl transferase, endoplasmic reticulum (H6ET3er_cho)
   (dimannosyl),(phosphoethanolaminyl)-mannosyl-glucosylaminyl-acylphosphatidylinositol (H6) + Phosphatidylethanolamine => Diglyceride + (phosphoethanolaminyl-dimannosyl),(phosphoethanolaminyl)-mannosyl-glucosaminyl-acylphosphatidylinositol (H7)  (endoplasmic reticulum)

31. Phosphatidylinositol-3,5-bisphosphate 3-phosphatase (PI35P3P_cho), EC 3.1.3.95
   H2O + 1-phosphatidyl-1D-myo-inositol 3,5-bisphosphate(5-) => 1-phosphatidyl-1D-myo-inositol 5-phosphate(3-) + Phosphate  (cytosol)

32. Phosphatidylinositol-3-phosphate 3-phosphatase (PI3PP_cho), EC 3.1.3.64, 3.1.3.67
   H2O + 1-phosphatidyl-1D-myo-inositol 3-phosphate(3-) => 1-phosphatidyl-1D-myo-inositol(1-) + Phosphate  (cytosol)

33. Phosphatidylinositol N-acetylglucosaminyltransferase (PIACGT_cho)
   1-phosphatidyl-1D-myo-inositol(1-) + UDP-N-acetyl-D-glucosamine => 6-(N-acetyl-alpha-D-glucosaminyl)-1-phosphatidyl-1D-myo-inositol(1-) + H+ + UDP  (cytosol)

34. N-acetylglucosaminylphosphatidylinositol deacetylase (ACGPID_cho), EC 3.5.1.89
   6-(N-acetyl-alpha-D-glucosaminyl)-1-phosphatidyl-1D-myo-inositol(1-) + H2O => Acetate + 6-(alpha-D-glucosaminyl)-1-phosphatidyl-1D-myo-inositol  (cytosol)

35. Glucosaminylphosphatidyl inositol acetyltransferase (GPIAT_cho)
   6-(alpha-D-glucosaminyl)-1-phosphatidyl-1D-myo-inositol + Palmitoyl-CoA (n-C16:0CoA) => CoA + Glucosaminyl-acylphosphatidylinositol  (cytosol)

36. RE3273 (RE3273C)
   H2O + 1-phosphatidyl-1D-myo-inositol(1-) => H+ + Myo-Inositol + Phosphatidate(2-)  (cytosol)

37. Phospholipase D (RE3273C_1)
   H2O + Phosphatidylinositol (homo sapiens) <=> H+ + Myo-Inositol + Phosphatidic acid (homo sapiens)  (cytosol)

38. RE2974 (RE2974N), EC 2.7.1.150
   ATP + 1-phosphatidyl-1D-myo-inositol 3-phosphate(3-) => ADP + H+ + 1-phosphatidyl-1D-myo-inositol 3,5-bisphosphate(5-)  (nucleus)

39. Phosphatidylinositol-3,4-Bisphosphate 4-Phosphatase (RE1447N_1)
   H2O + Phosphatidylinositol 4,5-bisphosphate (Homo sapiens) => 1-Phosphatidyl-1D-myo-inositol 5-phosphate (Homo sapiens) + Phosphate  (nucleus)

40. Phosphatidylinositol 3-Kinase (RE2973N_1)
   ATP + 1-Phosphatidyl-1D-myo-inositol 5-phosphate (Homo sapiens) => ADP + H+ + Phosphatidylinositol-3,5-bisphosphate (Homo sapiens)  (nucleus)

41. Phosphatidylinositol-3,4,5-Trisphosphate 3-Phosphatase (RE1448N_1)
   H2O + 1-Phosphatidyl-1D-myo-inositol 5-phosphate (Homo sapiens) => Phosphatidylinositol (homo sapiens) + Phosphate  (nucleus)

42. 1-Phosphatidylinositol-4-Phosphate 5-Kinase (RE2974N_1)
   ATP + 1-Phosphatidyl-1D-myo-inositol 3-phosphate (Homo sapiens) => ADP + H+ + Phosphatidylinositol-3,5-bisphosphate (Homo sapiens)  (nucleus)

43. RE1441 (RE1441R), EC 2.7.1.150
   ATP + 1-phosphatidyl-1D-myo-inositol(1-) => ADP + H+ + 1-phosphatidyl-1D-myo-inositol 5-phosphate(3-)  (endoplasmic reticulum)

44. RE2972 (RE2972R), EC 2.7.1.149
   ATP + 1-phosphatidyl-1D-myo-inositol 5-phosphate(3-) => ADP + H+ + Phosphatidylinositol 4,5-bisphosphate  (endoplasmic reticulum)

45. RE1448 (RE1448R)
   H2O + 1-phosphatidyl-1D-myo-inositol 5-phosphate(3-) => 1-phosphatidyl-1D-myo-inositol(1-) + Phosphate  (endoplasmic reticulum)

46. RE3273 (RE3273R)
   H2O + 1-phosphatidyl-1D-myo-inositol(1-) <=> H+ + Myo-Inositol + Phosphatidate(2-)  (endoplasmic reticulum)

47. Phospholipase D (RE3273R_1)
   H2O + Phosphatidylinositol (homo sapiens) <=> H+ + Myo-Inositol + Phosphatidic acid (homo sapiens)  (endoplasmic reticulum)

48. RE2973 (RE2973R)
   ATP + 1-phosphatidyl-1D-myo-inositol 5-phosphate(3-) => ADP + H+ + 1-phosphatidyl-1D-myo-inositol 3,5-bisphosphate(5-)  (endoplasmic reticulum)

49. RE1447 (RE1447M), EC 3.1.3.66, 3.1.3.78
   H2O + Phosphatidylinositol 4,5-bisphosphate => 1-phosphatidyl-1D-myo-inositol 5-phosphate(3-) + Phosphate  (mitochondrion)

50. RE2972 (RE2972M), EC 2.7.1.149
   ATP + 1-phosphatidyl-1D-myo-inositol 5-phosphate(3-) => ADP + H+ + Phosphatidylinositol 4,5-bisphosphate  (mitochondrion)

51. 1-Phosphatidylinositol-4-Phosphate 5-Kinase (RE1441R_1)
   ATP + Phosphatidylinositol (homo sapiens) => ADP + H+ + 1-Phosphatidyl-1D-myo-inositol 5-phosphate (Homo sapiens)  (endoplasmic reticulum)

52. Phosphatidylinositol-3,4,5-Trisphosphate 3-Phosphatase (RE1448R_1)
   H2O + 1-Phosphatidyl-1D-myo-inositol 5-phosphate (Homo sapiens) => Phosphatidylinositol (homo sapiens) + Phosphate  (endoplasmic reticulum)

53. Phosphatidylinositol-3,4-Bisphosphate 4-Phosphatase (RE1447M_1)
   H2O + Phosphatidylinositol 4,5-bisphosphate (Homo sapiens) <=> 1-Phosphatidyl-1D-Myo-Inositol 5-Phosphate + Phosphate  (mitochondrion)

54. 1-Phosphatidylinositol 4-Kinase (RE2972M_1)
   1-Phosphatidyl-1D-Myo-Inositol 5-Phosphate + ATP => ADP + H+ + Phosphatidylinositol 4,5-bisphosphate (Homo sapiens)  (mitochondrion)

55. Phosphatidylinositol-3,4,5-Trisphosphate 3-Phosphatase (RE3268R_1)
   H2O + Phosphatidylinositol-3,4,5-trisphosphate (Homo sapiens) => Phosphatidylinositol-3,5-bisphosphate (Homo sapiens) + Phosphate  (endoplasmic reticulum)

56. 1-Phosphatidylinositol-4-Phosphate 5-Kinase (RE1957R_1)
   ATP + Phosphatidylinositol-3,5-bisphosphate (Homo sapiens) => ADP + H+ + Phosphatidylinositol-3,4,5-trisphosphate (Homo sapiens)  (endoplasmic reticulum)